Nicotinate and nicotinamide metabolism in Saccharomyces cerevisiae S288C
Subsystem of The Consensus Genome-Scale Metabolic Model of Yeast (hongzhonglu/digital_cell_course), a genome-scale metabolic model of Saccharomyces cerevisiae S288C. It holds 15 reactions and 17 genes.

1. 5'-nucleotidase (CMP), EC 3.1.3.-
   CMP + H2O -> cytidine + phosphate  (cytoplasm)
   Genes: PHM8 or SDT1
   Evidence: PMID 11934891, 23670538
   KEGG R00511; MetaNetX MNXR102034

2. 5'-nucleotidase (UMP), EC 3.1.3.-
   H2O + UMP -> phosphate + uridine  (cytoplasm)
   Genes: PHM8 or SDT1
   Evidence: PMID 11934891, 23670538
   KEGG R00963; MetaNetX MNXR102032

3. NAD diphosphatase, EC 3.6.1.22
   H2O + NAD -> AMP + 2 H+ + NMN  (peroxisome)
   Genes: NPY1
   KEGG R00103; MetaNetX MNXR101861

4. NAD nucleosidase nuclear, EC 3.5.1.-
   H2O + NAD -> ADP-ribose + H+ + nicotinamide  (nucleus)
   Genes: SIR2 or HST4 or HST1 or HST3 or HST2
   Evidence: PMID 17482543
   KEGG R00102; MetaNetX MNXR101888

5. NADH kinase, EC 2.7.1.23, 2.7.1.86
   ATP + NADH -> ADP + H+ + NADPH  (cytoplasm)
   Genes: YEF1 or UTR1
   Evidence: PMID 15978040
   KEGG R00105; MetaNetX MNXR106390

6. NAPRtase, EC 6.3.4.21
   ATP + H+ + nicotinate + PRPP -> ADP + diphosphate + nicotinic acid D-ribonucleotide + phosphate  (mitochondrion)
   Genes: NPT1
   KEGG R01724; MetaNetX MNXR101909

7. nicotinamidase, EC 3.5.1.19
   H2O + nicotinamide -> ammonium + nicotinate  (cytoplasm)
   Genes: PNC1
   KEGG R01268; MetaNetX MNXR101977

8. NAPRtase, EC 6.3.4.21
   ATP + H+ + nicotinate + PRPP -> ADP + diphosphate + nicotinic acid D-ribonucleotide + phosphate  (cytoplasm)
   Genes: NPT1
   KEGG R01724; MetaNetX MNXR101909

9. nicotinate-nucleotide adenylyltransferase, EC 2.7.7.1, 2.7.7.18
   ATP + H+ + nicotinic acid D-ribonucleotide -> deamido-NAD(+) + diphosphate  (cytoplasm)
   Genes: NMA2 or NMA1
   Evidence: PMID 15078171
   KEGG R03005; MetaNetX MNXR101978

10. NAD synthase, EC 6.3.5.1
   ATP + deamido-NAD(+) + H2O + L-glutamine -> AMP + diphosphate + H+ + L-glutamate + NAD  (cytoplasm)
   Genes: QNS1
   Evidence: PMID 12771147
   KEGG R00257; MetaNetX MNXR97678

11. nicotinamide-nucleotide adenylyltransferase, EC 2.7.7.1, 2.7.7.18
   ATP + H+ + NMN -> diphosphate + NAD  (cytoplasm)
   Genes: POF1 or NMA1
   Evidence: PMID 15078171
   KEGG R00137; MetaNetX MNXR95841

12. nicotinamide-nucleotide adenylyltransferase, EC 2.7.7.1, 2.7.7.18
   ATP + H+ + NMN -> diphosphate + NAD  (nucleus)
   Genes: NMA2 or NMA1
   Evidence: PMID 15078171
   KEGG R00137; MetaNetX MNXR95841

13. nicotinate-nucleotide diphosphorylase (carboxylating), EC 2.4.2.19
   2 H+ + PRPP + quinolinate -> carbon dioxide + diphosphate + nicotinic acid D-ribonucleotide  (cytoplasm)
   Genes: BNA6
   KEGG R03348; MetaNetX MNXR101980

14. nicotinate-nucleotide diphosphorylase (carboxylating), EC 2.4.2.19
   2 H+ + PRPP + quinolinate -> carbon dioxide + diphosphate + nicotinic acid D-ribonucleotide  (mitochondrion)
   Genes: BNA6
   KEGG R03348; MetaNetX MNXR101980

15. deamino-NAD diphosphatase, EC 3.6.1.22
   H2O + deamido-NAD(+) -> AMP + 2 H+ + nicotinic acid D-ribonucleotide  (peroxisome)
   Genes: NPY1
   KEGG R03004; MetaNetX MNXR190936
   Note: New rxns from databases curation (PR #304)